iBmic (maureencarey/paradigm): Pentose phosphate pathway
Organism: an organism or community that the file does not name
11 reactions and 2 genes.
The model file names no subsystems; reactions are grouped by the subsystem or pathway that their identifiers have in BiGG, VMH, KEGG or MetaCyc, so a group may be only a fragment of its pathway.

- Alpha-D-Ribose 5-phosphate → D-Ribulose 5-phosphate in the cytoplasm. Ribose-5-phosphate isomerase (EC 5.3.1.6), no gene assigned.
- D-Ribulose 5-phosphate → D-Xylulose 5-phosphate in the cytoplasm. Ribulose 5-phosphate 3-epimerase (EC 5.1.3.1), encoded by BMR1_03g00730 or BMR1_03g03975.
- Alpha-D-Ribose 5-phosphate + D-Xylulose 5-phosphate → Glyceraldehyde 3-phosphate + Sedoheptulose 7-phosphate in the cytoplasm. Transketolase (EC 2.2.1.1), no gene assigned.
- ATP + Sedoheptulose 7-phosphate → ADP + H+ + Sedoheptulose 1,7-bisphosphate in the cytoplasm. Phosphofructokinase (s7p) (EC 2.7.1.11), no gene assigned.
- D-Erythrose 4-phosphate + D-Xylulose 5-phosphate → D-Fructose 6-phosphate + Glyceraldehyde 3-phosphate in the cytoplasm. Transketolase (EC 2.2.1.1), no gene assigned.
- 2 D-Ribulose 5-phosphate → 2 D-Xylulose 5-phosphate in the cytoplasm. Ribulose 5-Phosphate 3-Epimerase, no gene assigned.
- Alpha-D-glucose 6 phosphate + NADP+ → 6-phospho-D-glucono-1,5-lactone + H+ + NADPH in the cytoplasm. Glucose-6-phosphate-1-dehydrogenase (g6p-A) (EC 1.1.1.49), no gene assigned.
- D-Glucose 6-phosphate + NADP+ → 6-phospho-D-glucono-1,5-lactone + H+ + NADPH in the cytoplasm. Glucose 6-phosphate dehydrogenase (EC 1.1.1.363, 1.1.1.49), no gene assigned.
- 6-Phospho-D-gluconate + NADP+ → CO2 + NADPH + D-Ribulose 5-phosphate in the cytoplasm. Phosphogluconate dehydrogenase (EC 1.1.1.351, 1.1.1.44), no gene assigned.
- Beta D glucose 6 phosphate + NADP+ → 6-phospho-D-glucono-1,5-lactone + H+ + NADPH in the cytoplasm. Beta-D-Glucose-6-phosphate NADP+ 1-oxoreductase (EC 1.1.1.363, 1.1.1.49), no gene assigned.
- 3 6-Phospho-D-gluconate + 3 NADP+ → 3 CO2 + 3 NADPH + 3 D-Ribulose 5-phosphate in the cytoplasm. Phosphogluconate Dehydrogenase, no gene assigned.

Genes: BMR1_03g00730, BMR1_03g03975